EX_glc__D_e10.0-EX_gthrd_e16.67Context_Model (extrevaro/e-merlin): Nucleotide Salvage Pathway
Organism: Escherichia coli str. K-12 substr. MG1655
66 reactions and 54 genes.
The model file names no subsystems; reactions are grouped by the subsystem or pathway that their identifiers have in BiGG, VMH, KEGG or MetaCyc, so a group may be only a fragment of its pathway.

1. Adenosine deaminase, EC 3.5.4.4
   Adenosine + H2O + H+ -> Inosine + Ammonium  (cytosol)
   Genes: add [b1623]

2. Purine-nucleoside phosphorylase (Inosine), EC 2.4.2.1, 2.4.2.15
   Inosine + Phosphate <-> Hypoxanthine + Alpha-D-Ribose 1-phosphate  (cytosol)
   Genes: xapA [b2407] or deoD [b4384]

3. Hypoxanthine phosphoribosyltransferase (Hypoxanthine), EC 2.4.2.8
   Hypoxanthine + 5-Phospho-alpha-D-ribose 1-diphosphate -> IMP C10H11N4O8P + Diphosphate  (cytosol)
   Genes: hpt [b0125] or gpt [b0238]

4. Purine-nucleoside phosphorylase (Deoxyinosine), EC 2.4.2.1, 2.4.2.4
   Deoxyinosine + Phosphate <-> 2-Deoxy-D-ribose 1-phosphate + Hypoxanthine  (cytosol)
   Genes: xapA [b2407] or deoD [b4384]

5. Deoxyuridine phosphorylase, EC 2.4.2.1, 2.4.2.2, 2.4.2.3
   Deoxyuridine + Phosphate <-> 2-Deoxy-D-ribose 1-phosphate + Uracil  (cytosol)
   Genes: deoA [b4382] or deoD [b4384]

6. Purine-nucleoside phosphorylase (Deoxyadenosine), EC 2.4.2.1
   Deoxyadenosine + Phosphate <-> 2-Deoxy-D-ribose 1-phosphate + Adenine  (cytosol)
   Genes: deoD [b4384]

7. Purine-nucleoside phosphorylase (Deoxyguanosine), EC 2.4.2.1, 2.4.2.4
   Deoxyguanosine + Phosphate <-> 2-Deoxy-D-ribose 1-phosphate + Guanine  (cytosol)
   Genes: xapA [b2407] or deoD [b4384]

8. Thymidine phosphorylase, EC 2.4.2.2, 2.4.2.4
   Phosphate + Thymidine C10H14N2O5 <-> 2-Deoxy-D-ribose 1-phosphate + Thymine C5H6N2O2  (cytosol)
   Genes: deoA [b4382]

9. Guanine phosphoribosyltransferase, EC 2.4.2.22, 2.4.2.7, 2.4.2.8
   Guanine + 5-Phospho-alpha-D-ribose 1-diphosphate -> GMP C10H12N5O8P + Diphosphate  (cytosol)
   Genes: hpt [b0125] or gpt [b0238]

10. Guanylate kinase (GMP:ATP), EC 2.7.4.8
   ATP C10H12N5O13P3 + GMP C10H12N5O8P <-> ADP C10H12N5O10P2 + GDP C10H12N5O11P2  (cytosol)
   Genes: gmk [b3648]

11. Purine-nucleoside phosphorylase (Guanosine), EC 2.4.2.1, 2.4.2.15
   Guanosine + Phosphate <-> Guanine + Alpha-D-Ribose 1-phosphate  (cytosol)
   Genes: xapA [b2407] or deoD [b4384]

12. Purine-nucleoside phosphorylase (Adenosine), EC 2.4.2.1
   Adenosine + Phosphate <-> Adenine + Alpha-D-Ribose 1-phosphate  (cytosol)
   Genes: deoD [b4384]

13. Adenine phosphoribosyltransferase, EC 2.4.2.7, 2.4.2.8
   Adenine + 5-Phospho-alpha-D-ribose 1-diphosphate -> AMP C10H12N5O7P + Diphosphate  (cytosol)
   Genes: apt [b0469]

14. Purine-nucleoside phosphorylase (Xanthosine), EC 2.4.2.-, 2.4.2.1
   Phosphate + Xanthosine <-> Alpha-D-Ribose 1-phosphate + Xanthine  (cytosol)
   Genes: xapA [b2407]

15. Xanthine phosphoribosyltransferase, EC 2.4.2.22, 2.4.2.8
   5-Phospho-alpha-D-ribose 1-diphosphate + Xanthine -> Diphosphate + Xanthosine 5'-phosphate  (cytosol)
   Genes: gpt [b0238]

16. Pyrimidine oxygenase
   H+ + NADH + O2 + Uracil -> NAD+ + Ureidoacrylate peracid  (cytosol)
   Genes: rutF [b1007] and rutA [b1012]

17. Adenylate cyclase, EC 4.6.1.1
   ATP C10H12N5O13P3 -> CAMP C10H11N5O6P + Diphosphate  (cytosol)
   Genes: cyaA [b3806]

18. 3',5'-cyclic-nucleotide phosphodiesterase, EC 3.1.4.17, 3.1.4.53
   CAMP C10H11N5O6P + H2O -> AMP C10H12N5O7P + H+  (cytosol)
   Genes: dosP [b1489]

19. ADPribose diphosphatase, EC 3.6.1.13
   ADPribose C15H21N5O14P2 + H2O -> AMP C10H12N5O7P + 2 H+ + Alpha-D-Ribose 5-phosphate  (cytosol)
   Genes: nudF [b3034] or nudE [b3397]

20. Cytidine deaminase, EC 3.5.4.5
   Cytidine + H2O + H+ -> Ammonium + Uridine  (cytosol)
   Genes: cdd [b2143]

21. Deoxyadenosine deaminase, EC 3.5.4.4
   Deoxyadenosine + H2O + H+ -> Deoxyinosine + Ammonium  (cytosol)
   Genes: add [b1623]

22. Deoxycytidine deaminase, EC 3.5.4.5
   Deoxycytidine + H2O + H+ -> Deoxyuridine + Ammonium  (cytosol)
   Genes: cdd [b2143]

23. Nicotinate-nucleotide adenylyltransferase, EC 2.7.7.1, 2.7.7.18
   ATP C10H12N5O13P3 + H+ + Nicotinate D-ribonucleotide <-> Deamino-NAD+ + Diphosphate  (cytosol)
   Genes: nadD [b0639]

24. Nucleoside-diphosphate kinase (ATP:GDP), EC 2.7.4.6
   ATP C10H12N5O13P3 + GDP C10H12N5O11P2 <-> ADP C10H12N5O10P2 + GTP C10H12N5O14P3  (cytosol)
   Genes: adk [b0474] or ndk [b2518]

25. Nucleoside-triphosphatase (ITP), EC 3.6.1, 3.6.1.5
   H2O + ITP C10H11N4O14P3 -> H+ + IDP C10H11N4O11P2 + Phosphate  (cytosol)
   Genes: rsgA [b4161] or yjjX [b4394]

26. Nucleoside-triphosphatase (GTP), EC 3.6.1.15, 3.6.1.5, 3.6.5.1
   GTP C10H12N5O14P3 + H2O -> GDP C10H12N5O11P2 + H+ + Phosphate  (cytosol)
   Genes: rsgA [b4161]

27. Nucleoside-triphosphatase (GTP) (periplasm), EC 3.6.1.15, 3.6.1.5, 3.6.5.1
   GTP C10H12N5O14P3 + H2O -> GDP C10H12N5O11P2 + H+ + Phosphate  (periplasm)
   Genes: appA [b0980]

28. Nucleoside triphosphate pyrophosphorylase (gtp), EC 3.6.1.-, 3.6.1.8, 3.6.1.9
   GTP C10H12N5O14P3 + H2O -> GMP C10H12N5O8P + H+ + Diphosphate  (cytosol)
   Genes: mutT [b0099] or mazG [b2781]

29. Nucleoside triphosphate pyrophosphorylase (atp), EC 3.6.1.8, 3.6.1.9
   ATP C10H12N5O13P3 + H2O -> AMP C10H12N5O7P + H+ + Diphosphate  (cytosol)
   Genes: mazG [b2781]

30. 3',5'-cyclic-nucleotide phosphodiesterase, EC 3.1.4.17, 3.1.4.35
   3',5'-Cyclic GMP + H2O -> GMP C10H12N5O8P + H+  (cytosol)
   Genes: dosP [b1489]

31. Peroxyaminoacrylate reductase
   NADH + Peroxyaminoacrylate -> 3-Aminoacrylate + H2O + NAD+  (cytosol)
   Genes: rutC [b1010]

32. 3-aminoacrylate hydrolase, EC 3.5.1.-
   3-Aminoacrylate + H2O + H+ -> Malonate semialdehyde + Ammonium  (cytosol)
   Genes: rutD [b1009]

33. Malonic semialdehyde reductase, EC 1.1.1.-, 1.1.1.298
   H+ + Malonate semialdehyde + NADPH -> 3-Hydroxypropanoate + NADP+  (cytosol)
   Genes: rutE [b1008] or ydfG [b1539]

34. Ribonucleoside-diphosphate reductase (ADP), EC 1.17.4.1
   ADP C10H12N5O10P2 + Reduced thioredoxin -> DADP C10H12N5O9P2 + H2O + Oxidized thioredoxin  (cytosol)
   Genes: (nrdA [b2234] and nrdB [b2235] and trxC [b2582]) or (nrdA [b2234] and nrdB [b2235] and trxA [b3781])

35. Ribonucleoside-diphosphate reductase (ADP) (glutaredoxin)
   ADP C10H12N5O10P2 + Glutaredoxin (reduced) -> DADP C10H12N5O9P2 + Glutaredoxin (oxidized) + H2O  (cytosol)
   Genes: (grxA [b0849] and nrdE [b2675] and nrdF [b2676]) or (grxB [b1064] and nrdE [b2675] and nrdF [b2676]) or (grxD [b1654] and nrdE [b2675] and nrdF [b2676]) or (nrdE [b2675] and nrdF [b2676] and grxC [b3610])

36. Ribonucleoside-diphosphate reductase (GDP), EC 1.17.4.1
   GDP C10H12N5O11P2 + Reduced thioredoxin -> DGDP C10H12N5O10P2 + H2O + Oxidized thioredoxin  (cytosol)
   Genes: (nrdA [b2234] and nrdB [b2235] and trxC [b2582]) or (nrdA [b2234] and nrdB [b2235] and trxA [b3781])

37. Deoxyguanylate kinase (dGMP:ATP), EC 2.7.4.12, 2.7.4.13, 2.7.4.8
   ATP C10H12N5O13P3 + DGMP C10H12N5O7P <-> ADP C10H12N5O10P2 + DGDP C10H12N5O10P2  (cytosol)
   Genes: gmk [b3648]

38. Ribonucleoside-diphosphate reductase (GDP) (glutaredoxin)
   GDP C10H12N5O11P2 + Glutaredoxin (reduced) -> DGDP C10H12N5O10P2 + Glutaredoxin (oxidized) + H2O  (cytosol)
   Genes: (grxA [b0849] and nrdE [b2675] and nrdF [b2676]) or (grxB [b1064] and nrdE [b2675] and nrdF [b2676]) or (grxD [b1654] and nrdE [b2675] and nrdF [b2676]) or (nrdE [b2675] and nrdF [b2676] and grxC [b3610])

39. Ribonucleoside-triphosphate reductase (ATP) (flavodoxin)
   ATP C10H12N5O13P3 + 2 Flavodoxin reduced + 2 H+ -> DATP C10H12N5O12P3 + 2 Flavodoxin semi oxidized + H2O  (cytosol)
   Genes: (fldA [b0684] and nrdD [b4238]) or (fldB [b2895] and nrdD [b4238]) or (fldA [b0684] and fpr [b3924] and nrdG [b4237] and nrdD [b4238]) or (fldB [b2895] and fpr [b3924] and nrdG [b4237] and nrdD [b4238])

40. Nucleoside triphosphate pyrophosphorylase (datp), EC 3.6.1.19, 3.6.1.9
   DATP C10H12N5O12P3 + H2O -> DAMP C10H12N5O6P + H+ + Diphosphate  (cytosol)
   Genes: nudB [b1865] or mazG [b2781]

41. Ribonucleoside-triphosphate reductase (GTP) (flavodoxin)
   2 Flavodoxin reduced + GTP C10H12N5O14P3 + 2 H+ -> DGTP C10H12N5O13P3 + 2 Flavodoxin semi oxidized + H2O  (cytosol)
   Genes: (fldA [b0684] and nrdD [b4238]) or (fldB [b2895] and nrdD [b4238]) or (fldA [b0684] and fpr [b3924] and nrdG [b4237] and nrdD [b4238]) or (fldB [b2895] and fpr [b3924] and nrdG [b4237] and nrdD [b4238])

42. Nucleoside triphosphate pyrophosphorylase (dgtp), EC 3.6.1.-, 3.6.1.19, 3.6.1.9
   DGTP C10H12N5O13P3 + H2O -> DGMP C10H12N5O7P + H+ + Diphosphate  (cytosol)
   Genes: mutT [b0099] or mazG [b2781]

43. Cytidylate kinase (CMP), EC 2.7.4.14, 2.7.4.25
   ATP C10H12N5O13P3 + CMP C9H12N3O8P <-> ADP C10H12N5O10P2 + CDP C9H12N3O11P2  (cytosol)
   Genes: cmk [b0910]

44. Nucleoside-diphosphate kinase (ATP:CDP), EC 2.7.4.6
   ATP C10H12N5O13P3 + CDP C9H12N3O11P2 <-> ADP C10H12N5O10P2 + CTP C9H12N3O14P3  (cytosol)
   Genes: adk [b0474] or ndk [b2518]

45. Nucleoside-triphosphatase (CTP), EC 3.6.1.15, 3.6.1.5
   CTP C9H12N3O14P3 + H2O -> CDP C9H12N3O11P2 + H+ + Phosphate  (cytosol)
   Genes: rsgA [b4161]

46. Ribonucleoside-diphosphate reductase (CDP), EC 1.17.4.1
   CDP C9H12N3O11P2 + Reduced thioredoxin -> DCDP C9H12N3O10P2 + H2O + Oxidized thioredoxin  (cytosol)
   Genes: (nrdA [b2234] and nrdB [b2235] and trxC [b2582]) or (nrdA [b2234] and nrdB [b2235] and trxA [b3781])

47. Cytidylate kinase (dCMP), EC 2.7.4.13, 2.7.4.14, 2.7.4.25
   ATP C10H12N5O13P3 + DCMP C9H12N3O7P <-> ADP C10H12N5O10P2 + DCDP C9H12N3O10P2  (cytosol)
   Genes: cmk [b0910]

48. Ribonucleoside-diphosphate reductase (CDP) (glutaredoxin)
   CDP C9H12N3O11P2 + Glutaredoxin (reduced) -> DCDP C9H12N3O10P2 + Glutaredoxin (oxidized) + H2O  (cytosol)
   Genes: (grxA [b0849] and nrdE [b2675] and nrdF [b2676]) or (grxB [b1064] and nrdE [b2675] and nrdF [b2676]) or (grxD [b1654] and nrdE [b2675] and nrdF [b2676]) or (nrdE [b2675] and nrdF [b2676] and grxC [b3610])

49. Nucleoside triphosphate pyrophosphorylase (ctp), EC 3.6.1.65, 3.6.1.8, 3.6.1.9
   CTP C9H12N3O14P3 + H2O -> CMP C9H12N3O8P + H+ + Diphosphate  (cytosol)
   Genes: nudG [b1759] or mazG [b2781]

50. Ribonucleoside-triphosphate reductase (CTP) (flavodoxin)
   CTP C9H12N3O14P3 + 2 Flavodoxin reduced + 2 H+ -> DCTP C9H12N3O13P3 + 2 Flavodoxin semi oxidized + H2O  (cytosol)
   Genes: (fldA [b0684] and nrdD [b4238]) or (fldB [b2895] and nrdD [b4238]) or (fldA [b0684] and fpr [b3924] and nrdG [b4237] and nrdD [b4238]) or (fldB [b2895] and fpr [b3924] and nrdG [b4237] and nrdD [b4238])

51. DCTP deaminase, EC 3.5.4.13
   DCTP C9H12N3O13P3 + H2O + H+ -> DUTP C9H11N2O14P3 + Ammonium  (cytosol)
   Genes: dcd [b2065]

52. DUTP diphosphatase, EC 3.6.1.-, 3.6.1.23, 3.6.1.9
   DUTP C9H11N2O14P3 + H2O -> DUMP C9H11N2O8P + H+ + Diphosphate  (cytosol)
   Genes: nudI [b2251] or dut [b3640]

53. 5'-nucleotidase (dUMP), EC 3.1.3.5, 3.1.3.89
   DUMP C9H11N2O8P + H2O -> Deoxyuridine + Phosphate  (cytosol)
   Genes: yfbR [b2291] or umpG [b2744] or yjjG [b4374]

54. Thymidylate synthase, EC 2.1.1.45
   DUMP C9H11N2O8P + 5,10-Methylenetetrahydrofolate -> 7,8-Dihydrofolate + DTMP C10H13N2O8P  (cytosol)
   Genes: thyA [b2827]

55. DTMP kinase, EC 2.7.4.12, 2.7.4.13, 2.7.4.9
   ATP C10H12N5O13P3 + DTMP C10H13N2O8P <-> ADP C10H12N5O10P2 + DTDP C10H13N2O11P2  (cytosol)
   Genes: tmk [b1098]

56. Nucleoside-diphosphate kinase (ATP:dTDP), EC 2.7.4.6
   ATP C10H12N5O13P3 + DTDP C10H13N2O11P2 <-> ADP C10H12N5O10P2 + DTTP C10H13N2O14P3  (cytosol)
   Genes: adk [b0474] or ndk [b2518]

57. Nucleoside triphosphate pyrophosphorylase (dttp), EC 3.6.1.19, 3.6.1.9
   DTTP C10H13N2O14P3 + H2O -> DTMP C10H13N2O8P + H+ + Diphosphate  (cytosol)
   Genes: nudI [b2251] or mazG [b2781]

58. 5'-nucleotidase (dTMP), EC 3.1.3.35, 3.1.3.5, 3.1.3.89
   DTMP C10H13N2O8P + H2O -> Phosphate + Thymidine C10H14N2O5  (cytosol)
   Genes: yfbR [b2291] or umpG [b2744] or yjjG [b4374]

59. Nucleoside triphosphate pyrophosphorylase (dctp), EC 3.6.1.12, 3.6.1.65, 3.6.1.9
   DCTP C9H12N3O13P3 + H2O -> DCMP C9H12N3O7P + H+ + Diphosphate  (cytosol)
   Genes: nudG [b1759] or nudI [b2251] or mazG [b2781]

60. Nucleoside-diphosphate kinase (ATP:UDP), EC 2.7.4.6
   ATP C10H12N5O13P3 + UDP C9H11N2O12P2 <-> ADP C10H12N5O10P2 + UTP C9H11N2O15P3  (cytosol)
   Genes: adk [b0474] or ndk [b2518]

61. Nucleoside triphosphate pyrophosphorylase (utp), EC 3.6.1.8, 3.6.1.9
   H2O + UTP C9H11N2O15P3 -> H+ + Diphosphate + UMP C9H11N2O9P  (cytosol)
   Genes: mazG [b2781]

62. 5'-nucleotidase (UMP), EC 3.1.3.5
   H2O + UMP C9H11N2O9P -> Phosphate + Uridine  (cytosol)
   Genes: umpG [b2744] or yjjG [b4374]

63. UMP kinase, EC 2.7.4.14, 2.7.4.22, 2.7.4.4
   ATP C10H12N5O13P3 + UMP C9H11N2O9P <-> ADP C10H12N5O10P2 + UDP C9H11N2O12P2  (cytosol)
   Genes: pyrH [b0171] or cmk [b0910]

64. Ribonucleoside-diphosphate reductase (UDP), EC 1.17.4.1
   Reduced thioredoxin + UDP C9H11N2O12P2 -> DUDP C9H11N2O11P2 + H2O + Oxidized thioredoxin  (cytosol)
   Genes: (nrdA [b2234] and nrdB [b2235] and trxC [b2582]) or (nrdA [b2234] and nrdB [b2235] and trxA [b3781])

65. Ribonucleoside-diphosphate reductase (UDP) (glutaredoxin)
   Glutaredoxin (reduced) + UDP C9H11N2O12P2 -> DUDP C9H11N2O11P2 + Glutaredoxin (oxidized) + H2O  (cytosol)
   Genes: (grxA [b0849] and nrdE [b2675] and nrdF [b2676]) or (grxB [b1064] and nrdE [b2675] and nrdF [b2676]) or (grxD [b1654] and nrdE [b2675] and nrdF [b2676]) or (nrdE [b2675] and nrdF [b2676] and grxC [b3610])

66. Ribonucleoside-triphosphate reductase (UTP) (flavodoxin)
   2 Flavodoxin reduced + 2 H+ + UTP C9H11N2O15P3 -> DUTP C9H11N2O14P3 + 2 Flavodoxin semi oxidized + H2O  (cytosol)
   Genes: (fldA [b0684] and nrdD [b4238]) or (fldB [b2895] and nrdD [b4238]) or (fldA [b0684] and fpr [b3924] and nrdG [b4237] and nrdD [b4238]) or (fldB [b2895] and fpr [b3924] and nrdG [b4237] and nrdD [b4238])

Genes: rutD, add, cyaA, nudF, nudE, apt, cdd, cmk, gmk, dcd, tmk, deoA, deoD, nudI, dut, hpt, gpt, rutE, ydfG, nadD, adk, ndk, yfbR, umpG, yjjG, rsgA, yjjX, appA, mutT, mazG, nudG, nudB, dosP, rutC, fldA, nrdD, fldB, fpr, nrdG, rutF, rutA, xapA, thyA, pyrH, nrdA, nrdB, trxC, trxA, grxA, nrdE, nrdF, grxB, grxD, grxC